yeastGEM (demilappa/WorkshopTest1): Reactions with no subsystem (part 2 of 12)
Organism: an organism or community that the file does not name
1756 reactions and 333 genes.

203. dCTP deaminase, EC 3.5.4.12
   dCTP + H+ + H2O → ammonium + dUTP  (cytoplasm)
   Genes: DCD1

204. diphthine synthase, EC 2.1.1.314
   2-(3-amino-3-carboxypropyl)-L-histidine + S-adenosyl-L-methionine → 2-[3-carboxy-3-(methylammonio)propyl]-L-histidine + H+ + S-adenosyl-L-homocysteine  (cytoplasm)
   Genes: DPH5
   Evidence: PMID 1508200

205. dolichyl-phosphate-mannose--protein mannosyltransferase, EC 2.4.1.109
   dolichyl D-mannosyl phosphate → dolichyl phosphate + H+ + mannan  (endoplasmic reticulum)
   Genes: (PMT2 and PMT1) or PMT5 or PMT4 or PMT3

206. GPI-anchor assembly, step 5, EC 2.4.1.-
   6-(alpha-D-glucosaminyl)-O-acyl-1-phosphatidyl-1D-myo-inositol + dolichyl D-mannosyl phosphate ⇌ 6-O-[alpha-D-mannosyl-(1->4)-alpha-D-glucosaminyl]-O-acyl-1-phosphatidyl-1D-myo-inositol + dolichyl phosphate  (endoplasmic reticulum)
   Genes: PBN1 and GPI14
   Evidence: PMID 11102867

207. GPI-anchor assembly, step 6, EC 2.-.-.-
   6-O-[alpha-D-mannosyl-(1->4)-alpha-D-glucosaminyl]-O-acyl-1-phosphatidyl-1D-myo-inositol + phosphatidylethanolamine ⇌ 6-O-{2-O-[(2-aminoethyl)phosphoryl]-alpha-D-mannosyl-(1->4)-alpha-D-glucosaminyl}-O-acyl-1-phosphatidyl-1D-myo-inositol  (endoplasmic reticulum)
   Genes: MCD4
   Evidence: PMID 11102867

208. GPI-anchor assembly, step 7, EC 2.4.1.-
   6-O-{2-O-[(2-aminoethyl)phosphoryl]-alpha-D-mannosyl-(1->4)-alpha-D-glucosaminyl}-O-acyl-1-phosphatidyl-1D-myo-inositol + dolichyl D-mannosyl phosphate ⇌ 6-O-{alpha-D-mannosyl-(1->6)-2-O-[(2-aminoethyl)phosphoryl]-alpha-D-mannosyl-(1->4)-alpha-D-glucosaminyl}-O-acyl-1-phosphatidyl-1D-myo-inositol + dolichyl phosphate  (endoplasmic reticulum)
   Genes: GPI18
   Evidence: PMID 15623507

209. GPI-anchor assembly, step 8, EC 2.4.1.-
   6-O-{alpha-D-mannosyl-(1->6)-2-O-[(2-aminoethyl)phosphoryl]-alpha-D-mannosyl-(1->4)-alpha-D-glucosaminyl}-O-acyl-1-phosphatidyl-1D-myo-inositol + dolichyl D-mannosyl phosphate ⇌ 6-O-{alpha-D-mannosyl-(1->2)-alpha-D-mannosyl-(1->6)-2-O-[(2-aminoethyl)phosphoryl]-alpha-D-mannosyl-(1->4)-alpha-D-glucosaminyl}-O-acyl-1-phosphatidyl-1D-myo-inositol  (endoplasmic reticulum)
   Genes: GPI10
   Evidence: PMID 11102867

210. GPI-anchor assembly, step 9, EC 2.-.-.-
   6-O-{alpha-D-mannosyl-(1->2)-alpha-D-mannosyl-(1->6)-2-O-[(2-aminoethyl)phosphoryl]-alpha-D-mannosyl-(1->4)-alpha-D-glucosaminyl}-O-acyl-1-phosphatidyl-1D-myo-inositol + phosphatidylethanolamine ⇌ 6-[6-(2-aminoethylphosphoryl)-alpha-mannosyl-(1->6)-2-(2-aminoethylphosphoryl)-alpha-mannosyl-(1->6)-alpha-2-(2-aminoethylphosphoryl)mannosyl-(1->4)-alpha-glucosaminyl]-O-acyl-1-phosphatidyl-1D-myo-inositol + diglyceride  (endoplasmic reticulum)
   Genes: GPI11 or GPI13
   Evidence: PMID 10793139

211. endopolygalacturonase, EC 3.2.1.15
   H2O + pectin → D-galacturonate  (extracellular)
   Genes: PGU1
   Evidence: PMID 10028181

212. ferrocytochrome-c:hydrogen-peroxide oxidoreductase, EC 1.11.1.5
   2 ferrocytochrome c + hydrogen peroxide → 2 ferricytochrome c + 2 H2O  (mitochondrion)
   Genes: (CYC7 and CCP1) or (CYC1 and CCP1)

213. formaldehyde dehydrogenase, EC 1.1.1.-, 1.1.1.1, 1.1.1.284
   formaldehyde + glutathione + NAD → H+ + NADH + S-formylglutathione  (cytoplasm)
   Genes: SFA1

214. g-glutamyltransferase, EC 2.3.2.2, 3.4.19.13
   glutathione + L-alanine → L-cysteinylglycine + L-gamma-glutamyl-L-alanine  (cytoplasm)
   Genes: ECM38

215. glucan 1,4-alpha-glucosidase, vacuole, EC 3.2.1.3
   glycogen + H2O → D-glucose  (vacuole)
   Genes: SGA1
   Evidence: PMID 11486014

216. glucosamine-6-phosphate deaminase
   alpha-D-glucosamine 6-phosphate + H2O → ammonium + D-fructose 6-phosphate  (cytoplasm)
   Evidence: PMID 369615

217. glycine cleavage system, EC 1.4.4.2, 1.8.1.4, 2.1.2.10
   L-glycine + NAD + THF → 5,10-methylenetetrahydrofolate + ammonium + CO2 + NADH  (mitochondrion)
   Genes: GCV3 and GCV1 and LPD1 and GCV2

218. glycine-cleavage complex (lipoylprotein), EC 1.4.4.2, 1.8.1.4, 2.1.2.10
   S(8)-aminomethyldihydrolipoylprotein + THF → 5,10-methylenetetrahydrofolate + ammonium + dihydrolipoylprotein  (mitochondrion)
   Genes: GCV3 and GCV1 and LPD1 and GCV2

219. glycogen (starch) synthase, EC 2.4.1.11, 2.4.1.186
   H2O + UDP-D-glucose → glycogen + H+ + UDP  (cytoplasm)
   Genes: (GSY1 and GLG2) or (GSY1 and GLG1) or (GLG2 and GSY2) or (GLG1 and GSY2)
   Evidence: PMID 8900126

220. glucan 1,4-alpha-glucosidase, EC 2.4.1.25, 3.2.1.33
   glycogen + H2O → D-glucose  (cytoplasm)
   Genes: GDB1
   Evidence: PMID 11094287

221. glycogen phosphorylase, EC 2.4.1.1
   glycogen + phosphate → D-glucose 1-phosphate  (cytoplasm)
   Genes: GPH1

222. GPI-anchor assembly, step 2, EC 3.5.1.89
   6-(N-acetyl-alpha-D-glucosaminyl)-1-phosphatidyl-1D-myo-inositol + H2O ⇌ 6-(alpha-D-glucosaminyl)-1-phosphatidyl-1D-myo-inositol + acetate + H+  (endoplasmic reticulum)
   Genes: GPI12
   Evidence: PMID 10085243

223. acylation of GPI inositol at 2 position, GPI-anchor assembly, step 3, EC 2.3.-.-
   6-(alpha-D-glucosaminyl)-1-phosphatidyl-1D-myo-inositol + palmitoyl-CoA ⇌ 6-(alpha-D-glucosaminyl)-O-acyl-1-phosphatidyl-1D-myo-inositol + CoA  (endoplasmic reticulum)
   Genes: GWT1
   Evidence: PMID 12714589

224. heme O monooxygenase, EC 1.18.1.6
   heme o + NADH + oxygen → H2O + heme a + NAD  (mitochondrion)
   Genes: ARH1 and YAH1
   Evidence: PMID 11788607

225. hexokinase (D-fructose:ATP), EC 2.7.1.1
   ATP + D-fructose → ADP + D-fructose 6-phosphate + H+  (cytoplasm)
   Genes: HXK1 or HXK2

226. histidinol dehydrogenase, EC 1.1.1.23, 3.5.4.19, 3.6.1.31
   H2O + L-histidinol + 2 NAD → 3 H+ + L-histidine + 2 NADH  (cytoplasm)
   Genes: HIS4

227. homoisocitrate dehydrogenase, EC 1.1.1.87
   homoisocitrate + NAD → 2-oxoadipic acid + CO2 + H+ + NADH  (mitochondrion)
   Genes: LYS12
   Evidence: PMID 10714900

228. hydrogen peroxide reductase (thioredoxin), EC 1.11.1.15
   hydrogen peroxide + TRX1 → 2 H2O + TRX1 disulphide  (cytoplasm)
   Genes: (TSA2 and TRX2) or (TSA2 and TRX1)
   Evidence: PMID 15210711

229. hydrogen peroxide reductase (thioredoxin), EC 1.11.1.15
   hydrogen peroxide + TRX1 → 2 H2O + TRX1 disulphide  (mitochondrion)
   Genes: PRX1 and TRX3
   Evidence: PMID 10821871

230. hydrogen peroxide reductase (thioredoxin), EC 1.11.1.15
   hydrogen peroxide + TRX1 → 2 H2O + TRX1 disulphide  (peroxisome)
   Genes: (TRX2 and AHP1) or (TRX1 and AHP1)
   Evidence: PMID 14640681

231. hydroxymethylbilane synthase, EC 2.5.1.61
   H2O + 4 porphobilinogen → 4 ammonium + preuroporphyrinogen  (cytoplasm)
   Genes: HEM3

232. inorganic diphosphatase, EC 3.6.1.1
   diphosphate + H2O → H+ + 2 phosphate  (cytoplasm)
   Genes: IPP1
   Evidence: PMID 8224193

233. inorganic diphosphatase, EC 3.6.1.1
   diphosphate + H2O → H+ + 2 phosphate  (mitochondrion)
   Genes: PPA2
   Evidence: PMID 1648084

234. inositol-1,3,4,5-triphosphate 6-kinase, nucleus, EC 2.7.1.151
   1D-myo-inositol 1,3,4,5-tetrakisphosphate + ATP + H+ → ADP + myo-inositol 1,3,4,5,6-pentakisphosphate  (nucleus)
   Genes: ARG82
   Evidence: PMID 11956213

235. IPS phospholipase C, EC 3.1.4.-
   H2O + mannosylinositol phosphorylceramide A (C24) → ceramide-1 (C24) + mannose-1D-myo-inositol 1-phosphate  (endoplasmic reticulum)
   Genes: ISC1
   Evidence: PMID 11006294, 18296751

236. IPS phospholipase C, EC 3.1.4.-
   H2O + mannosylinositol phosphorylceramide A (C26) → ceramide-1 (C26) + mannose-1D-myo-inositol 1-phosphate  (endoplasmic reticulum)
   Genes: ISC1
   Evidence: PMID 11006294, 18296751

237. ceramide-1 hydroxylase (26C), EC 1.-.-.-
   ceramide-1 (C26) + H+ + NADPH + oxygen → ceramide-2 (C26) + H2O + NADP(+)  (endoplasmic reticulum)
   Genes: SUR2
   Evidence: PMID 18296751, 9368039

238. ceramide-3 synthase (26C), EC 1.-.-.-
   ceramide-2 (C26) + H+ + NADPH + oxygen → ceramide-3 (C26) + H2O + NADP(+)  (endoplasmic reticulum)
   Genes: SCS7
   Evidence: PMID 18296751, 9368039

239. ceramide-4 synthase (26C), EC 1.-.-.-
   ceramide-3 (C26) + H+ + NADPH + oxygen → ceramide-4 (C26) + H2O + NADP(+)  (endoplasmic reticulum)
   Genes: SCS7
   Evidence: PMID 18296751, 9368039

240. dihydroceramidase, EC 3.5.1.-
   ceramide-2 (C26) → cerotic acid + phytosphingosine  (endoplasmic reticulum)
   Genes: YDC1
   Evidence: PMID 10900202, 18296751

241. dihydroceramidase, EC 3.5.1.-
   cerotic acid + sphinganine ⇌ ceramide-1 (C26)  (endoplasmic reticulum)
   Genes: YDC1
   Evidence: PMID 10900202, 18296751

242. ceramide-1 hydroxylase (26C), EC 1.-.-.-
   ceramide-1 (C26) + H+ + NADPH + oxygen → ceramide-2' (C26) + H2O + NADP(+)  (endoplasmic reticulum)
   Genes: SCS7
   Evidence: PMID 18296751, 9368039

243. IPS phospholipase C, EC 3.1.4.-
   H2O + mannosylinositol phosphorylceramide B' (C24) → ceramide-2' (C24) + mannose-1D-myo-inositol 1-phosphate  (endoplasmic reticulum)
   Genes: ISC1
   Evidence: PMID 11006294, 18296751

244. IPS phospholipase C, EC 3.1.4.-
   H2O + mannosylinositol phosphorylceramide B' (C26) → ceramide-2' (C26) + mannose-1D-myo-inositol 1-phosphate  (endoplasmic reticulum)
   Genes: ISC1
   Evidence: PMID 11006294, 18296751

245. IPS phospholipase C, EC 3.1.4.-
   H2O + mannosylinositol phosphorylceramide B (C24) → ceramide-2 (C24) + mannose-1D-myo-inositol 1-phosphate  (endoplasmic reticulum)
   Genes: ISC1
   Evidence: PMID 11006294, 18296751

246. IPS phospholipase C, EC 3.1.4.-
   H2O + mannosylinositol phosphorylceramide B (C26) → ceramide-2 (C26) + mannose-1D-myo-inositol 1-phosphate  (endoplasmic reticulum)
   Genes: ISC1
   Evidence: PMID 11006294, 18296751

247. IPS phospholipase C, EC 3.1.4.-
   H2O + mannosylinositol phosphorylceramide C (C24) → ceramide-3 (C24) + mannose-1D-myo-inositol 1-phosphate  (endoplasmic reticulum)
   Genes: ISC1
   Evidence: PMID 11006294, 18296751

248. IPS phospholipase C, EC 3.1.4.-
   H2O + mannosylinositol phosphorylceramide C (C26) → ceramide-3 (C26) + mannose-1D-myo-inositol 1-phosphate  (endoplasmic reticulum)
   Genes: ISC1
   Evidence: PMID 11006294, 18296751

249. IPS phospholipase C, EC 3.1.4.-
   H2O + mannosylinositol phosphorylceramide D (C24) → ceramide-4 (C24) + mannose-1D-myo-inositol 1-phosphate  (endoplasmic reticulum)
   Genes: ISC1
   Evidence: PMID 11006294, 18296751

250. IPS phospholipase C, EC 3.1.4.-
   H2O + mannosylinositol phosphorylceramide D (C26) → ceramide-4 (C26) + mannose-1D-myo-inositol 1-phosphate  (endoplasmic reticulum)
   Genes: ISC1
   Evidence: PMID 11006294, 18296751

251. IPS phospholipase C, EC 3.1.4.-
   H2O + inositol phosphomannosylinositol phosphoceramide A (C24) → ceramide-1 (C24) + mannose-(1D-myo-inositol 1-phosphate)2  (endoplasmic reticulum)
   Genes: ISC1
   Evidence: PMID 11006294, 18296751

252. IPS phospholipase C, EC 3.1.4.-
   H2O + inositol phosphomannosylinositol phosphoceramide A (C26) → ceramide-1 (C26) + mannose-(1D-myo-inositol 1-phosphate)2  (endoplasmic reticulum)
   Genes: ISC1
   Evidence: PMID 11006294, 18296751

253. IPS phospholipase C, EC 3.1.4.-
   H2O + inositol phosphomannosylinositol phosphoceramide B' (C24) → ceramide-2' (C24) + mannose-(1D-myo-inositol 1-phosphate)2  (endoplasmic reticulum)
   Genes: ISC1
   Evidence: PMID 11006294, 18296751

254. IPS phospholipase C, EC 3.1.4.-
   H2O + inositol phosphomannosylinositol phosphoceramide B' (C26) → ceramide-2' (C26) + mannose-(1D-myo-inositol 1-phosphate)2  (endoplasmic reticulum)
   Genes: ISC1
   Evidence: PMID 11006294, 18296751

255. IPS phospholipase C, EC 3.1.4.-
   H2O + inositol phosphomannosylinositol phosphoceramide B (C24) → ceramide-2 (C24) + mannose-(1D-myo-inositol 1-phosphate)2  (endoplasmic reticulum)
   Genes: ISC1
   Evidence: PMID 11006294, 18296751

256. IPS phospholipase C, EC 3.1.4.-
   H2O + inositol phosphomannosylinositol phosphoceramide B (C26) → ceramide-2 (C26) + mannose-(1D-myo-inositol 1-phosphate)2  (endoplasmic reticulum)
   Genes: ISC1
   Evidence: PMID 11006294, 18296751

257. IPS phospholipase C, EC 3.1.4.-
   H2O + inositol phosphomannosylinositol phosphoceramide C (C24) → ceramide-3 (C24) + mannose-(1D-myo-inositol 1-phosphate)2  (endoplasmic reticulum)
   Genes: ISC1
   Evidence: PMID 11006294, 18296751

258. IPS phospholipase C, EC 3.1.4.-
   H2O + inositol phosphomannosylinositol phosphoceramide C (C26) → ceramide-3 (C26) + mannose-(1D-myo-inositol 1-phosphate)2  (endoplasmic reticulum)
   Genes: ISC1
   Evidence: PMID 11006294, 18296751

259. IPS phospholipase C, EC 3.1.4.-
   H2O + inositol phosphomannosylinositol phosphoceramide D (C24) → ceramide-4 (C24) + mannose-(1D-myo-inositol 1-phosphate)2  (endoplasmic reticulum)
   Genes: ISC1
   Evidence: PMID 11006294, 18296751

260. IPS phospholipase C, EC 3.1.4.-
   H2O + inositol phosphomannosylinositol phosphoceramide D (C26) → ceramide-4 (C26) + mannose-(1D-myo-inositol 1-phosphate)2  (endoplasmic reticulum)
   Genes: ISC1
   Evidence: PMID 11006294, 18296751

261. IPS phospholipase C, EC 3.1.4.-
   H2O + inositol-P-ceramide A (C24) → 1D-myo-inositol 3-phosphate + ceramide-1 (C24)  (mitochondrion)
   Genes: ISC1
   Evidence: PMID 17880915, 18296751

262. IPS phospholipase C, EC 3.1.4.-
   H2O + inositol-P-ceramide A (C26) → 1D-myo-inositol 3-phosphate + ceramide-1 (C26)  (mitochondrion)
   Genes: ISC1
   Evidence: PMID 17880915, 18296751

263. IPS phospholipase C, EC 3.1.4.-
   H2O + inositol-P-ceramide B' (C24) → 1D-myo-inositol 3-phosphate + ceramide-2' (C24)  (mitochondrion)
   Genes: ISC1
   Evidence: PMID 17880915, 18296751

264. IPS phospholipase C, EC 3.1.4.-
   H2O + inositol-P-ceramide B' (C26) → 1D-myo-inositol 3-phosphate + ceramide-2' (C26)  (mitochondrion)
   Genes: ISC1
   Evidence: PMID 17880915, 18296751

265. IPS phospholipase C, EC 3.1.4.-
   H2O + inositol-P-ceramide B (C24) → 1D-myo-inositol 3-phosphate + ceramide-2 (C24)  (mitochondrion)
   Genes: ISC1
   Evidence: PMID 17880915, 18296751

266. IPS phospholipase C, EC 3.1.4.-
   H2O + inositol-P-ceramide B (C26) → 1D-myo-inositol 3-phosphate + ceramide-2 (C26)  (mitochondrion)
   Genes: ISC1
   Evidence: PMID 17880915, 18296751

267. IPS phospholipase C, EC 3.1.4.-
   H2O + inositol-P-ceramide C (C24) → 1D-myo-inositol 3-phosphate + ceramide-3 (C24)  (mitochondrion)
   Genes: ISC1
   Evidence: PMID 17880915, 18296751

268. IPS phospholipase C, EC 3.1.4.-
   H2O + inositol-P-ceramide C (C26) → 1D-myo-inositol 3-phosphate + ceramide-3 (C26)  (mitochondrion)
   Genes: ISC1
   Evidence: PMID 17880915, 18296751

269. IPS phospholipase C, EC 3.1.4.-
   H2O + inositol-P-ceramide D (C24) → 1D-myo-inositol 3-phosphate + ceramide-4 (C24)  (mitochondrion)
   Genes: ISC1
   Evidence: PMID 17880915, 18296751

270. IPS phospholipase C, EC 3.1.4.-
   H2O + inositol-P-ceramide D (C26) → 1D-myo-inositol 3-phosphate + ceramide-4 (C26)  (mitochondrion)
   Genes: ISC1
   Evidence: PMID 17880915, 18296751

271. IPS phospholipase C, EC 3.1.4.-
   H2O + mannosylinositol phosphorylceramide A (C24) → ceramide-1 (C24) + mannose-1D-myo-inositol 1-phosphate  (mitochondrion)
   Genes: ISC1
   Evidence: PMID 17880915, 18296751

272. IPS phospholipase C, EC 3.1.4.-
   H2O + mannosylinositol phosphorylceramide A (C26) → ceramide-1 (C26) + mannose-1D-myo-inositol 1-phosphate  (mitochondrion)
   Genes: ISC1
   Evidence: PMID 17880915, 18296751

273. IPS phospholipase C, EC 3.1.4.-
   H2O + mannosylinositol phosphorylceramide B' (C24) → ceramide-2' (C24) + mannose-1D-myo-inositol 1-phosphate  (mitochondrion)
   Genes: ISC1
   Evidence: PMID 17880915, 18296751

274. IPS phospholipase C, EC 3.1.4.-
   H2O + mannosylinositol phosphorylceramide B' (C26) → ceramide-2' (C26) + mannose-1D-myo-inositol 1-phosphate  (mitochondrion)
   Genes: ISC1
   Evidence: PMID 17880915, 18296751

275. IPS phospholipase C, EC 3.1.4.-
   H2O + mannosylinositol phosphorylceramide B (C24) → ceramide-2 (C24) + mannose-1D-myo-inositol 1-phosphate  (mitochondrion)
   Genes: ISC1
   Evidence: PMID 17880915, 18296751

276. IPS phospholipase C, EC 3.1.4.-
   H2O + mannosylinositol phosphorylceramide B (C26) → ceramide-2 (C26) + mannose-1D-myo-inositol 1-phosphate  (mitochondrion)
   Genes: ISC1
   Evidence: PMID 17880915, 18296751

277. IPS phospholipase C, EC 3.1.4.-
   H2O + mannosylinositol phosphorylceramide C (C24) → ceramide-3 (C24) + mannose-1D-myo-inositol 1-phosphate  (mitochondrion)
   Genes: ISC1
   Evidence: PMID 17880915, 18296751

278. IPS phospholipase C, EC 3.1.4.-
   H2O + mannosylinositol phosphorylceramide C (C26) → ceramide-3 (C26) + mannose-1D-myo-inositol 1-phosphate  (mitochondrion)
   Genes: ISC1
   Evidence: PMID 17880915, 18296751

279. IPS phospholipase C, EC 3.1.4.-
   H2O + mannosylinositol phosphorylceramide D (C24) → ceramide-4 (C24) + mannose-1D-myo-inositol 1-phosphate  (mitochondrion)
   Genes: ISC1
   Evidence: PMID 17880915, 18296751

280. IPS phospholipase C, EC 3.1.4.-
   H2O + mannosylinositol phosphorylceramide D (C26) → ceramide-4 (C26) + mannose-1D-myo-inositol 1-phosphate  (mitochondrion)
   Genes: ISC1
   Evidence: PMID 17880915, 18296751

281. IPS phospholipase C, EC 3.1.4.-
   H2O + inositol phosphomannosylinositol phosphoceramide A (C24) → ceramide-1 (C24) + mannose-(1D-myo-inositol 1-phosphate)2  (mitochondrion)
   Genes: ISC1
   Evidence: PMID 17880915, 18296751

282. IPS phospholipase C, EC 3.1.4.-
   H2O + inositol phosphomannosylinositol phosphoceramide A (C26) → ceramide-1 (C26) + mannose-(1D-myo-inositol 1-phosphate)2  (mitochondrion)
   Genes: ISC1
   Evidence: PMID 17880915, 18296751

283. IPS phospholipase C, EC 3.1.4.-
   H2O + inositol phosphomannosylinositol phosphoceramide B' (C24) → ceramide-2' (C24) + mannose-(1D-myo-inositol 1-phosphate)2  (mitochondrion)
   Genes: ISC1
   Evidence: PMID 17880915, 18296751

284. IPS phospholipase C, EC 3.1.4.-
   H2O + inositol phosphomannosylinositol phosphoceramide B' (C26) → ceramide-2' (C26) + mannose-(1D-myo-inositol 1-phosphate)2  (mitochondrion)
   Genes: ISC1
   Evidence: PMID 17880915, 18296751

285. IPS phospholipase C, EC 3.1.4.-
   H2O + inositol phosphomannosylinositol phosphoceramide B (C24) → ceramide-2 (C24) + mannose-(1D-myo-inositol 1-phosphate)2  (mitochondrion)
   Genes: ISC1
   Evidence: PMID 17880915, 18296751

286. IPS phospholipase C, EC 3.1.4.-
   H2O + inositol phosphomannosylinositol phosphoceramide B (C26) → ceramide-2 (C26) + mannose-(1D-myo-inositol 1-phosphate)2  (mitochondrion)
   Genes: ISC1
   Evidence: PMID 17880915, 18296751

287. IPS phospholipase C, EC 3.1.4.-
   H2O + inositol phosphomannosylinositol phosphoceramide C (C24) → ceramide-3 (C24) + mannose-(1D-myo-inositol 1-phosphate)2  (mitochondrion)
   Genes: ISC1
   Evidence: PMID 17880915, 18296751

288. IPS phospholipase C, EC 3.1.4.-
   H2O + inositol phosphomannosylinositol phosphoceramide C (C26) → ceramide-3 (C26) + mannose-(1D-myo-inositol 1-phosphate)2  (mitochondrion)
   Genes: ISC1
   Evidence: PMID 17880915, 18296751

289. IPS phospholipase C, EC 3.1.4.-
   H2O + inositol phosphomannosylinositol phosphoceramide D (C24) → ceramide-4 (C24) + mannose-(1D-myo-inositol 1-phosphate)2  (mitochondrion)
   Genes: ISC1
   Evidence: PMID 17880915, 18296751

290. IPS phospholipase C, EC 3.1.4.-
   H2O + inositol phosphomannosylinositol phosphoceramide D (C26) → ceramide-4 (C26) + mannose-(1D-myo-inositol 1-phosphate)2  (mitochondrion)
   Genes: ISC1
   Evidence: PMID 17880915, 18296751

291. IPS phospholipase C, EC 3.1.4.-
   H2O + inositol-P-ceramide A (C24) → 1D-myo-inositol 1-phosphate + ceramide-1 (C24)  (endoplasmic reticulum)
   Genes: ISC1
   Evidence: PMID 11006294, 18296751

292. IPS phospholipase C, EC 3.1.4.-
   H2O + inositol-P-ceramide A (C26) → 1D-myo-inositol 1-phosphate + ceramide-1 (C26)  (endoplasmic reticulum)
   Genes: ISC1
   Evidence: PMID 11006294, 18296751

293. IPS phospholipase C, EC 3.1.4.-
   H2O + inositol-P-ceramide B' (C24) → 1D-myo-inositol 1-phosphate + ceramide-2' (C24)  (endoplasmic reticulum)
   Genes: ISC1
   Evidence: PMID 11006294, 18296751

294. IPS phospholipase C, EC 3.1.4.-
   H2O + inositol-P-ceramide B' (C26) → 1D-myo-inositol 1-phosphate + ceramide-2' (C26)  (endoplasmic reticulum)
   Genes: ISC1
   Evidence: PMID 11006294, 18296751

295. IPS phospholipase C, EC 3.1.4.-
   H2O + inositol-P-ceramide B (C24) → 1D-myo-inositol 1-phosphate + ceramide-2 (C24)  (endoplasmic reticulum)
   Genes: ISC1
   Evidence: PMID 11006294, 18296751

296. IPS phospholipase C, EC 3.1.4.-
   H2O + inositol-P-ceramide B (C26) → 1D-myo-inositol 1-phosphate + ceramide-2 (C26)  (endoplasmic reticulum)
   Genes: ISC1
   Evidence: PMID 11006294, 18296751

297. IPS phospholipase C, EC 3.1.4.-
   H2O + inositol-P-ceramide C (C24) → 1D-myo-inositol 1-phosphate + ceramide-3 (C24)  (endoplasmic reticulum)
   Genes: ISC1
   Evidence: PMID 11006294, 18296751

298. IPS phospholipase C, EC 3.1.4.-
   H2O + inositol-P-ceramide C (C26) → 1D-myo-inositol 1-phosphate + ceramide-3 (C26)  (endoplasmic reticulum)
   Genes: ISC1
   Evidence: PMID 11006294, 18296751

299. IPS phospholipase C, EC 3.1.4.-
   H2O + inositol-P-ceramide D (C24) → 1D-myo-inositol 1-phosphate + ceramide-4 (C24)  (endoplasmic reticulum)
   Genes: ISC1
   Evidence: PMID 11006294, 18296751

300. IPS phospholipase C, EC 3.1.4.-
   H2O + inositol-P-ceramide D (C26) → 1D-myo-inositol 1-phosphate + ceramide-4 (C26)  (endoplasmic reticulum)
   Genes: ISC1
   Evidence: PMID 11006294, 18296751

301. ketol-acid reductoisomerase (2-aceto-2-hydroxybutanoate), EC 1.1.1.86
   (S)-2-acetyl-2-hydroxybutanoate + H+ + NADPH → (2R,3R)-2,3-dihydroxy-3-methylpentanoate + NADP(+)  (mitochondrion)
   Genes: ILV5
   Evidence: PMID 3027658

302. L-aminoadipate-semialdehyde dehydrogenase (NADPH), EC 1.2.1.31, 1.2.1.95, 2.7.8.7
   ATP + H+ + L-2-aminoadipate + NADPH → AMP + diphosphate + L-allysine + NADP(+)  (cytoplasm)
   Genes: LYS2 and LYS5
   Evidence: PMID 3928261

303. L-asparaginase, EC 3.5.1.1
   H2O + L-asparagine → ammonium + L-aspartate  (cytoplasm)
   Genes: ASP1
   Evidence: PMID 8026756

304. L-asparaginase, EC 3.5.1.1
   H2O + L-asparagine → ammonium + L-aspartate  (extracellular)
   Genes: ASP3-1 or ASP3-2 or ASP3-3 or ASP3-4
   Evidence: PMID 3042786

305. L-erythro-4-hydroxyglutamate:2-oxoglutarate aminotransferase, EC 2.6.1.1
   2-oxoglutarate + erythro-4-hydroxy-L-glutamic acid → 4-hydroxy-2-oxoglutarate + L-glutamate  (mitochondrion)
   Genes: AAT1

306. 1-pyrroline-5-carboxylate dehydrogenase, EC 1.2.1.88
   1-pyrroline-5-carboxylate + 2 H2O + NAD ⇌ H+ + L-glutamate + NADH  (mitochondrion)
   Genes: PUT2
   Evidence: PMID 387737

307. ornithine transacetylase, EC 2.3.1.1, 2.3.1.35
   L-glutamate + N(2)-acetyl-L-ornithine → N-acetyl-L-glutamate + ornithine  (mitochondrion)
   Genes: ARG7

308. L-erythro-4-hydroxyglutamate:2-oxoglutarate aminotransferase, EC 2.6.1.1
   2-oxoglutarate + erythro-4-hydroxy-L-glutamic acid → 4-hydroxy-2-oxoglutarate + L-glutamate  (peroxisome)
   Genes: AAT2

309. L-serine deaminase, EC 4.3.1.17, 4.3.1.19
   L-serine → ammonium + pyruvate  (cytoplasm)
   Genes: CHA1
   Evidence: PMID 2194168

310. L-sorbitol dehydrogenase (L-sorbose-producing), EC 1.1.1.14
   L-glucitol + NAD → H+ + L-sorbose + NADH  (cytoplasm)
   Genes: SOR1

311. L-threonine deaminase, EC 4.3.1.17, 4.3.1.19
   L-threonine → 2-oxobutanoate + ammonium  (cytoplasm)
   Genes: CHA1
   Evidence: PMID 1628804

312. L-threonine deaminase, EC 4.3.1.19
   L-threonine → 2-oxobutanoate + ammonium  (mitochondrion)
   Genes: ILV1
   Evidence: PMID 3289762

313. leukotriene A4 hydrolase, EC 3.3.2.6
   H2O + leukotriene A4 ⇌ (5S,6S)-di-HETE  (cytoplasm)
   Genes: LAP2
   Evidence: PMID 11601994

314. leukotriene A4 hydrolase, EC 3.3.2.6
   H2O + leukotriene A4 ⇌ (5S,6S)-di-HETE  (nucleus)
   Genes: LAP2
   Evidence: PMID 11601994

315. leukotriene A4 hydrolase, EC 3.3.2.6
   H2O + leukotriene A4 ⇌ Delta(6)-trans,Delta(8)-cis-leukotriene B4  (cytoplasm)
   Genes: LAP2
   Evidence: PMID 11601994

316. leukotriene A4 hydrolase, EC 3.3.2.6
   H2O + leukotriene A4 ⇌ Delta(6)-trans,Delta(8)-cis-leukotriene B4  (nucleus)
   Genes: LAP2
   Evidence: PMID 11601994

317. mevalonate kinase (gtp), EC 2.7.1.36
   (R)-mevalonate + GTP → (R)-5-phosphomevalonic acid + GDP + H+  (cytoplasm)
   Genes: ERG12

318. mevalonate kinase (UTP), EC 2.7.1.36
   (R)-mevalonate + UTP → (R)-5-phosphomevalonic acid + H+ + UDP  (cytoplasm)
   Genes: ERG12

319. MIPC synthase, EC 2.-.-.-, 2.4.-.-
   GDP-alpha-D-mannose + inositol-P-ceramide A (C24) → GDP + mannosylinositol phosphorylceramide A (C24)  (Golgi)
   Genes: (CSG2 and CSH1) or (CSG2 and SUR1)
   Evidence: PMID 12954640, 18296751

320. isa MIPC
   mannosylinositol phosphorylceramide A (C24) → 0.964286 mannosylinositol phosphorylceramide  (Golgi)

321. isa complex sphingolipid
   mannosylinositol phosphorylceramide → 0.903226 complex sphingolipid  (Golgi)

322. MIPC synthase, EC 2.-.-.-, 2.4.-.-
   GDP-alpha-D-mannose + inositol-P-ceramide A (C26) → GDP + mannosylinositol phosphorylceramide A (C26)  (Golgi)
   Genes: (CSG2 and CSH1) or (CSG2 and SUR1)
   Evidence: PMID 12954640, 18296751

323. isa MIPC
   mannosylinositol phosphorylceramide A (C26) → mannosylinositol phosphorylceramide  (Golgi)

324. MIPC synthase, EC 2.-.-.-, 2.4.-.-
   GDP-alpha-D-mannose + inositol-P-ceramide B' (C24) → GDP + mannosylinositol phosphorylceramide B' (C24)  (Golgi)
   Genes: (CSG2 and CSH1) or (CSG2 and SUR1)
   Evidence: PMID 12954640, 18296751

325. isa MIPC
   mannosylinositol phosphorylceramide B' (C24) → 0.964286 mannosylinositol phosphorylceramide  (Golgi)

326. MIPC synthase, EC 2.-.-.-, 2.4.-.-
   GDP-alpha-D-mannose + inositol-P-ceramide B' (C26) → GDP + mannosylinositol phosphorylceramide B' (C26)  (Golgi)
   Genes: (CSG2 and CSH1) or (CSG2 and SUR1)
   Evidence: PMID 12954640, 18296751

327. isa MIPC
   mannosylinositol phosphorylceramide B' (C26) → mannosylinositol phosphorylceramide  (Golgi)

328. MIPC synthase, EC 2.-.-.-, 2.4.-.-
   GDP-alpha-D-mannose + inositol-P-ceramide B (C24) → GDP + mannosylinositol phosphorylceramide B (C24)  (Golgi)
   Genes: (CSG2 and CSH1) or (CSG2 and SUR1)
   Evidence: PMID 12954640, 18296751

329. isa MIPC
   mannosylinositol phosphorylceramide B (C24) → 0.964286 mannosylinositol phosphorylceramide  (Golgi)

330. MIPC synthase, EC 2.-.-.-, 2.4.-.-
   GDP-alpha-D-mannose + inositol-P-ceramide B (C26) → GDP + mannosylinositol phosphorylceramide B (C26)  (Golgi)
   Genes: (CSG2 and CSH1) or (CSG2 and SUR1)
   Evidence: PMID 12954640, 18296751

331. isa MIPC
   mannosylinositol phosphorylceramide B (C26) → mannosylinositol phosphorylceramide  (Golgi)

332. MIPC synthase, EC 2.-.-.-, 2.4.-.-
   GDP-alpha-D-mannose + inositol-P-ceramide C (C24) → GDP + mannosylinositol phosphorylceramide C (C24)  (Golgi)
   Genes: (CSG2 and CSH1) or (CSG2 and SUR1)
   Evidence: PMID 12954640, 18296751

333. isa MIPC
   mannosylinositol phosphorylceramide C (C24) → 0.964286 mannosylinositol phosphorylceramide  (Golgi)

334. MIPC synthase, EC 2.-.-.-, 2.4.-.-
   GDP-alpha-D-mannose + inositol-P-ceramide C (C26) → GDP + mannosylinositol phosphorylceramide C (C26)  (Golgi)
   Genes: (CSG2 and CSH1) or (CSG2 and SUR1)
   Evidence: PMID 12954640, 18296751

335. isa MIPC
   mannosylinositol phosphorylceramide C (C26) → mannosylinositol phosphorylceramide  (Golgi)

336. MIPC synthase, EC 2.-.-.-, 2.4.-.-
   GDP-alpha-D-mannose + inositol-P-ceramide D (C24) → GDP + mannosylinositol phosphorylceramide D (C24)  (Golgi)
   Genes: (CSG2 and CSH1) or (CSG2 and SUR1)
   Evidence: PMID 12954640, 18296751

337. isa MIPC
   mannosylinositol phosphorylceramide D (C24) → 0.964286 mannosylinositol phosphorylceramide  (Golgi)

338. MIPC synthase, EC 2.-.-.-, 2.4.-.-
   GDP-alpha-D-mannose + inositol-P-ceramide D (C26) → GDP + mannosylinositol phosphorylceramide D (C26)  (Golgi)
   Genes: (CSG2 and CSH1) or (CSG2 and SUR1)
   Evidence: PMID 12954640, 18296751

339. isa MIPC
   mannosylinositol phosphorylceramide D (C26) → mannosylinositol phosphorylceramide  (Golgi)

340. myo-inositol-1-phosphate synthase, EC 5.5.1.4
   D-glucose 6-phosphate → 1D-myo-inositol 1-phosphate  (cytoplasm)
   Genes: INO1

341. NAD diphosphatase, EC 3.6.1.22
   H2O + NAD → AMP + 2 H+ + NMN  (peroxisome)
   Genes: NPY1

342. NAD synthase, EC 6.3.5.1
   ATP + deamido-NAD(+) + H2O + L-glutamine ⇌ AMP + diphosphate + H+ + L-glutamate + NAD  (nucleus)
   Genes: QNS1
   Evidence: PMID 12771147

343. NADH:ubiquinone oxidoreductase, EC 1.6.5.9
   H+ + NADH + ubiquinone-6 → NAD + ubiquinol-6  (mitochondrion)
   Genes: NDI1

344. nucleoside triphosphatase, EC 3.6.1.5
   GTP + H2O → GDP + H+ + phosphate  (cytoplasm)
   Genes: YND1
   Evidence: PMID 10409709

345. phosphoadenylyl-sulfate reductase (thioredoxin), EC 1.8.4.8
   3'-phospho-5'-adenylyl sulfate + TRX1 → adenosine 3',5'-bismonophosphate + 2 H+ + sulphite + TRX1 disulphide  (cytoplasm)
   Genes: (TRX2 and MET16) or (TRX1 and MET16)
   Evidence: PMID 2203779

346. 3',5'-bisphosphate nucleotidase, EC 3.1.3.7
   adenosine 3',5'-bismonophosphate + H2O → AMP + phosphate  (cytoplasm)
   Genes: MET22
   Evidence: PMID 7809627

347. poylamine oxidase, EC 1.5.3.17
   H2O + oxygen + spermine → 3-aminopropanal + hydrogen peroxide + spermidine  (cytoplasm)
   Genes: FMS1
   Evidence: PMID 12670477

348. aldehyde dehydrogenase (3-aminopropanal, NAD), EC 1.2.1.3
   3-aminopropanal + H2O + NAD → beta-alanine + 2 H+ + NADH  (cytoplasm)
   Genes: ALD3 or ALD2
   Evidence: PMID 12586697

349. spermidine acetyltransferase
   acetyl-CoA + spermidine → CoA + H+ + N(1)-acetylspermidine  (cytoplasm)

350. polyamine oxidase, EC 1.5.3.17
   H2O + N(1)-acetylspermidine + oxygen → 3-aminopropanal + hydrogen peroxide + N-acetylputrescine  (cytoplasm)
   Genes: FMS1
   Evidence: PMID 12670477

351. proline oxidase (NAD), EC 1.5.5.2
   FAD + L-proline → 1-pyrroline-5-carboxylate + FADH2  (mitochondrion)
   Genes: PUT1

352. purine-nucleoside phosphorylase, EC 2.4.2.1, 2.4.2.28, 3.2.2.3
   nicotinamide ribose + phosphate → alpha-D-ribose 1-phosphate + H+ + nicotinamide  (cytoplasm)
   Genes: URH1 and MEU1 and PNP1
   Evidence: PMID 17482543

353. nicotinamidase, EC 3.5.1.19
   H2O + nicotinamide → ammonium + nicotinate  (cytoplasm)
   Genes: PNC1

354. guanosine phosphorylase, EC 2.4.2.1
   guanosine + phosphate ⇌ alpha-D-ribose 1-phosphate + guanine  (mitochondrion)
   Genes: PNP1
   Evidence: PMID 23670538

355. pyridoxal oxidase, EC 1.4.3.5
   ammonium + 2 H2O + 0.5 oxygen + pyridoxal → 2 hydrogen peroxide + pyridoxamine  (cytoplasm)
   Genes: PDX3

356. pyridoxamine kinase
   ATP + pyridoxamine → ADP + H+ + pyridoxamine 5'-phosphate  (cytoplasm)

357. pyridoxamine 5'-phosphate oxidase, EC 1.4.3.5
   H2O + oxygen + pyridoxamine 5'-phosphate → ammonium + hydrogen peroxide + pyridoxal 5'-phosphate  (cytoplasm)
   Genes: PDX3

358. pyridoxamine phosphatase
   H2O + pyridoxamine 5'-phosphate → phosphate + pyridoxamine  (cytoplasm)

359. quinone oxidoreductase, EC 1.14.13.-, 2.1.1.114, 2.1.1.201, 2.1.1.64, 2.7.-.-
   2-hexaprenyl-6-methoxy-3-methyl-1,4-benzoquinone + H+ + NADH + oxygen → 2-hexaprenyl-5-hydroxy-6-methoxy-3-methyl-1,4-benzoquinone + H2O + NAD  (mitochondrion)
   Genes: COQ4 and COQ8 and COQ6 and COQ9 and COQ5 and COQ3 and CAT5

360. hexaprenyldihydroxybenzoate methyltransferase, EC 1.14.13.-, 2.1.1.114, 2.1.1.201, 2.1.1.64, 2.7.-.-
   2-hexaprenyl-5-hydroxy-6-methoxy-3-methyl-1,4-benzoquinone + H+ + S-adenosyl-L-methionine → S-adenosyl-L-homocysteine + ubiquinol-6  (mitochondrion)
   Genes: COQ4 and COQ8 and COQ6 and COQ9 and COQ5 and COQ3 and CAT5

361. sirohydrochlorin dehydrogenase, EC 1.3.1.76, 4.99.1.4
   NAD + precorrin-2 → H+ + NADH + sirohydrochlorin  (cytoplasm)
   Genes: MET8
   Evidence: PMID 11980703

362. squalene epoxidase (NAD), EC 1.14.14.17
   H+ + NADH + oxygen + squalene → (S)-2,3-epoxysqualene + H2O + NAD  (endoplasmic reticulum)
   Genes: ERG1
   Evidence: PMID 10622712

363. thiamin diphosphatase, EC 3.1.3.2
   2 H2O + TDP → H+ + 2 phosphate + thiamine  (extracellular)
   Genes: PHO3

364. thioredoxin, EC 1.11.1.15
   hydrogen peroxide + TRX1 → 2 H2O + TRX1 disulphide  (nucleus)
   Genes: (TRX2 and DOT5) or (DOT5 and TRX1)
   Evidence: PMID 12730197

365. trans-aconitate 3-methyltransferase, EC 2.1.1.145
   S-adenosyl-L-methionine + trans-aconitate → (2E)-3-(methoxycarbonyl)pent-2-enedioic acid + S-adenosyl-L-homocysteine  (cytoplasm)
   Genes: TMT1
   Evidence: PMID 15147181

366. trans-pentaprenyltranstransferase, EC 2.5.1.-
   isopentenyl diphosphate + pentaprenyl diphosphate → diphosphate + hexaprenyl diphosphate  (mitochondrion)
   Genes: COQ1
   Evidence: PMID 2198286

367. tryptophan synthase (indoleglycerol phosphate), EC 4.2.1.20
   1-C-(indol-3-yl)glycerol 3-phosphate + L-serine → glyceraldehyde 3-phosphate + H2O + L-tryptophan  (cytoplasm)
   Genes: TRP5
   Evidence: PMID 6342605

368. UDP-glucose:ergosterol glucosyltransferase, EC 2.4.1.173
   ergosterol + UDP-D-glucose → ergosterol 3-beta-D-glucoside + H+ + UDP  (cytoplasm)
   Genes: ATG26
   Evidence: PMID 10224056

369. UDPglucose 4-epimerase, EC 5.1.3.2, 5.1.3.3
   UDP-D-glucose ⇌ UDP-D-galactose  (cytoplasm)
   Genes: GAL10

370. pyridoxine kinase, EC 2.7.1.35
   ATP + pyridoxine → ADP + H+ + pyridoxine 5'-phosphate  (cytoplasm)
   Genes: BUD16

371. spontaneous kynurenic acid to quinaldic acid
   kynurenic acid → quinaldic acid  (cytoplasm)
   Evidence: PMID 18205391

372. fatty-acyl-CoA synthase (n-C16:0CoA), EC 2.3.1.86
   acetyl-CoA + 21 H+ + 7 malonyl-CoA + 14 NADPH → 7 CO2 + 7 CoA + 7 H2O + 14 NADP(+) + palmitoyl-CoA  (cytoplasm)
   Genes: FAS1 and FAS2
   Evidence: PMID 22345606

373. fatty-acyl-CoA synthase (n-C18:0CoA), EC 2.3.1.86
   acetyl-CoA + 24 H+ + 8 malonyl-CoA + 16 NADPH → 8 CO2 + 8 CoA + 8 H2O + 16 NADP(+) + stearoyl-CoA  (cytoplasm)
   Genes: FAS1 and FAS2
   Evidence: PMID 22345606

374. B-ketoacyl-ACP synthase (acetoacetyl-ACP), EC 2.3.1.41
   acetyl-ACP + carboxyacetyl-ACP + H+ → CO2 + ACP1 + acetoacetyl-ACP  (mitochondrion)
   Genes: CEM1 and ACP1
   Evidence: PMID 8412701

375. 3-oxoacyl-ACP reductase (3-hydroxybutanoyl-ACP), EC 1.1.1.100
   H+ + NADPH + acetoacetyl-ACP → NADP(+) + 3-hydroxybutanoyl-ACP  (mitochondrion)
   Genes: OAR1
   Evidence: PMID 9388293

376. 3-hydroxyacyl-thioester dehydratase (trans-but-2-enoyl-ACP), EC 4.2.1.-
   3-hydroxybutanoyl-ACP ⇌ H2O + trans-but-2-enoyl-ACP  (mitochondrion)
   Genes: HTD2
   Evidence: PMID 15387819

377. enoyl-ACP reductase (butanoyl-ACP), EC 1.3.1.104
   H+ + NADPH + trans-but-2-enoyl-ACP → NADP(+) + butanoyl-ACP  (mitochondrion)
   Genes: ETR1
   Evidence: PMID 11509667

378. B-ketoacyl-ACP synthase (3-oxo-hexanoyl-ACP), EC 2.3.1.41
   carboxyacetyl-ACP + H+ + butanoyl-ACP → CO2 + ACP1 + 3-oxo-hexanoyl-ACP  (mitochondrion)
   Genes: CEM1 and ACP1
   Evidence: PMID 8412701

379. 3-oxoacyl-ACP reductase (3-hydroxyhexanoyl-ACP), EC 1.1.1.100
   H+ + NADPH + 3-oxo-hexanoyl-ACP → NADP(+) + 3-hydroxyhexanoyl-ACP  (mitochondrion)
   Genes: OAR1
   Evidence: PMID 9388293

380. 3-hydroxyacyl-thioester dehydratase (trans-hex-2-enoyl-ACP), EC 4.2.1.-
   3-hydroxyhexanoyl-ACP ⇌ H2O + trans-hex-2-enoyl-ACP  (mitochondrion)
   Genes: HTD2
   Evidence: PMID 15387819

381. enoyl-ACP reductase (hexanoyl-ACP), EC 1.3.1.104
   H+ + NADPH + trans-hex-2-enoyl-ACP → NADP(+) + hexanoyl-ACP  (mitochondrion)
   Genes: ETR1
   Evidence: PMID 11509667